KBase model GCF_000187005.1: genome-scale metabolic model of Thermus scotoductus SA-01

The model has 1012 reactions, 954 metabolites and 666 genes. Metabolites by compartment: cytosol 892, extracellular space 62.
The model file names no subsystems; reactions are grouped by the subsystem or pathway that their identifiers have in BiGG, VMH, KEGG or MetaCyc, so a group may be only a fragment of its pathway.

Subsystems (reactions, genes):
- Reactions with no subsystem: 195, 170
- Exchange and demand reactions: 64, 0
- Purine metabolism: 48, 32
- Pyrimidine metabolism: 42, 34
- Transport: 41, 26
- Glycerophospholipid metabolism: 38, 9
- Fatty acid biosynthesis: 29, 14
- Porphyrin and chlorophyll metabolism: 27, 19
- Arginine and proline metabolism: 24, 22
- Glycine, serine and threonine metabolism: 20, 22
- Valine, leucine and isoleucine degradation: 18, 16
- Glycolysis / Gluconeogenesis: 18, 22
- Phenylalanine, tyrosine and tryptophan biosynthesis: 18, 18
- Lipopolysaccharide biosynthesis: 18, 0
- Fatty acid elongation: 17, 9
- Folate biosynthesis: 15, 11
- Alanine, aspartate and glutamate metabolism: 15, 20
- Nicotinate and nicotinamide metabolism: 14, 14
- Terpenoid backbone biosynthesis: 13, 9
- Cysteine and methionine metabolism: 13, 11
- Transport, Inner Membrane: 13, 54
- Pentose phosphate pathway: 13, 12
- Oxidative Phosphorylation: 12, 23
- Citrate cycle (TCA cycle): 11, 9
- Pantothenate and CoA biosynthesis: 11, 8
- Histidine metabolism: 11, 10
- Amino sugar and nucleotide sugar metabolism: 11, 10
- Ubiquinone and other terpenoid-quinone biosynthesis: 11, 3
- Lipopolysaccharide Biosynthesis / Recycling: 10, 0
- Riboflavin metabolism: 9, 5
- Galactose metabolism: 9, 6
- Lysine biosynthesis: 9, 5
- Valine, leucine and isoleucine biosynthesis: 8, 6
- Pyruvate metabolism: 8, 8
- Peptidoglycan biosynthesis: 7, 4
- Thiamine metabolism: 7, 6
- Tyrosine metabolism: 7, 6
- One carbon pool by folate: 7, 4
- Glyoxylate and dicarboxylate metabolism: 7, 8
- Starch and sucrose metabolism: 5, 7
- Phenylalanine metabolism: 5, 4
- Alternate Carbon Metabolism: 5, 6
- Inorganic Ion Transport and Metabolism: 5, 7
- Streptomycin biosynthesis: 5, 2
- Propanoate metabolism: 5, 5
- Benzoate degradation: 4, 4
- Fatty Acid Degradation: 4, 9
- L-lysine biosynthesis V: 4, 5
- beta-Alanine metabolism: 4, 7
- Methane metabolism: 3, 4
- Vitamin B6 metabolism: 3, 4
- Cofactor and Prosthetic Group Biosynthesis: 3, 5
- D-Glutamine and D-glutamate metabolism: 3, 3
- Glycerolipid metabolism: 3, 3
- Fatty Acid Metabolism: 3, 0
- glycerol-3-phosphate to cytochrome bo oxidase electron transfer: 2, 1
- Nitrogen metabolism: 2, 3
- Inositol phosphate metabolism: 2, 1
- Carbon fixation in photosynthetic organisms: 2, 2
- Aminobenzoate degradation: 2, 2
- Sulfur metabolism: 2, 1
- Threonine and Lysine Metabolism: 2, 1
- superpathway of chorismate metabolism: 2, 1
- Lysine degradation: 2, 5
- Citric Acid Cycle: 2, 5
- Fructose and mannose metabolism: 2, 2
- Glutathione metabolism: 2, 5
- adenosylcobalamin biosynthesis II (aerobic): 2, 1
- D-Alanine metabolism: 2, 1
- Butanoate metabolism: 2, 7
- aerobic respiration I (cytochrome c): 2, 6
- Synthesis and degradation of ketone bodies: 2, 2
- long-chain fatty acid activation: 2, 5
- Valine, leucine, and isoleucine metabolism: 2, 2
- Lipid A-core biosynthesis (E. coli K-12): 2, 0
- S-adenosyl-L-methionine cycle I: 1, 1
- (aminomethyl)phosphonate degradation: 1, 1
- Cysteine Metabolism: 1, 1
- Transport, Vacuolar: 1, 0
- Purine and Pyrimidine Biosynthesis: 1, 1
- poly(ribitol phosphate) wall teichoic acid biosynthesis I (B. subtilis): 1, 1
- Cyanoamino acid metabolism: 1, 1
- L-lysine biosynthesis I: 1, 1
- glycerol degradation I: 1, 1
- catechol degradation to beta-ketoadipate: 1, 1
- Teichoic acid biosynthesis: 1, 1
- superpathway of phospholipid biosynthesis I (bacteria): 1, 3
- Peptidoglycan Metabolism: 1, 1
- superoxide radicals degradation: 1, 1
- Taurine and hypotaurine metabolism: 1, 1
- Oxidoreduction of electron transfer metabolites: 1, 17
- rubber biosynthesis: 1, 1
- heterolactic fermentation: 1, 1
- acetoin degradation: 1, 2
- ophiobolin F biosynthesis: 1, 1
- enterobacterial common antigen biosynthesis: 1, 1
- Quinone Biosynthesis: 1, 1
- Central Metabolism: 1, 2
- Carbon fixation pathways in prokaryotes: 1, 5
- superpathway of cytosolic glycolysis (plants), pyruvate dehydrogenase and TCA cycle: 1, 3
- Channel-type facilitator: 1, 2
- Styrene degradation: 1, 1
- Nucleotide Metabolism: 1, 1
- arsenic detoxification (mammals): 1, 1
- superpathway of histidine, purine, and pyrimidine biosynthesis: 1, 1
- Transport, Outer Membrane Porin: 1, 1
- Tryptophan metabolism: 1, 1
- sedoheptulose bisphosphate bypass: 1, 1
- pentose phosphate pathway (oxidative branch) I: 1, 1
- Fatty acid activation: 1, 5
- Pentose and glucuronate interconversions: 1, 0
- Fatty acid synthesis: 1, 0
- Toluene degradation: 1, 0
- Transport, extracellular: 1, 0
- superpathway of (Kdo)2-lipid A biosynthesis: 1, 0

Biomass reaction GramNegativeBiomass auto biomass: 35.5403 H2O + 40.1102 ATP + 0.00309647 NAD + 0.00309647 NADP + 0.00309647 CoA + 0.00309647 FAD + 0.00309647 Pyridoxal phosphate + 0.00309647 S-Adenosyl-L-methionine + 0.219088 L-Glutamate + 0.00309647 Heme + 0.00309647 Mn2+ + 0.50987 Glycine + 0.00309647 Zn2+ + 0.427934 L-Alanine + 0.135407 GTP + 0.285438 L-Lysine + 0.200831 L-Aspartate + 0.00309647 GSH + 0.00309647 Sulfate + 0.246697 L-Arginine + 0.0841036 CTP + 0.219088 L-Glutamine + 0.179456 L-Serine + 0.00309647 TPP + 0.00309647 Cu2+ + 0.127801 L-Methionine + 0.0908319 UTP + 0.00309647 Ca2+ + 0.0472019 L-Tryptophan + 0.154519 L-Phenylalanine + 0.120677 L-Tyrosine + 0.0761465 L-Cysteine + 0.00309647 Tetrahydrofolate + 0.00309647 Cl- + 0.375389 L-Leucine + 0.0112448 dATP + 0.00309647 Putrescine + 0.0792636 L-Histidine + 0.184355 L-Proline + 0.200831 L-Asparagine + 0.00309647 Co2+ + 0.352233 L-Valine + 0.211073 L-Threonine + 0.00309647 Calomide + 0.00309647 10-Formyltetrahydrofolate + 0.00309647 K+ + 0.00309647 Riboflavin + 0.0207916 dGTP + 0.00309647 Mg + 0.00309647 Spermidine + 0.241799 L-Isoleucine + 0.00309647 5-Methyltetrahydrofolate + 0.0207916 dCTP + 0.0112448 TTP + 0.00309647 Siroheme + 0.0250106 Bactoprenyl diphosphate + 0.00309647 Fe2+ + 0.00309647 fe3 + 0.00309647 ACP + 0.00309647 2-Demethylmenaquinone 8 + 0.0250106 core oligosaccharide lipid A + 0.00309647 Menaquinone 8 + 0.010648 phosphatidylethanolamine dioctadecanoyl + 0.010648 Phosphatidylglycerol dioctadecanoyl + 0.00309647 Ubiquinone-8 + 0.0250106 Peptidoglycan polymer (n subunits) + 0.010648 Diisoheptadecanoylphosphatidylethanolamine + 0.010648 Dianteisoheptadecanoylphosphatidylethanolamine + 0.010648 Diisoheptadecanoylphosphatidylglycerol + 0.010648 Dianteisoheptadecanoylphosphatidylglycerol + 0.010648 Stearoylcardiolipin (B. subtilis) + 0.010648 Isoheptadecanoylcardiolipin (B. subtilis) + 0.010648 Anteisoheptadecanoylcardiolipin (B. subtilis) + Protein biosynthesis + DNA replication + RNA transcription => 40 ADP + 39.9969 Phosphate + 0.484591 PPi + 40 H+ + 0.00309647 Dimethylbenzimidazole + 0.00309647 Cobinamide + Biomass + 0.00309647 apo-ACP + 0.0250106 Peptidoglycan polymer (n-1 subunits)